A KEGG organism pathway
Organism: Escherichia coli O6:K2:H1 CFT073 (UPEC) (Prokaryotes > Bacteria > Enterobacteria > Escherichia)
Projected from a reference pathway through KEGG orthologs, so not all of it need apply to this organism.

## Reactions
* Acetaldehyde => Acetyl-CoA. Acetaldehyde + CoA + NAD+ <=> Acetyl-CoA + NADH + H+ (R00228, EC 1.2.1.10). Catalysed by acetaldehyde dehydrogenase / alcohol dehydrogenase: adhE (c1705).
* Phenol => 4-Hydroxybenzoate. 4-Hydroxybenzoate <=> Phenol + CO2 (R01238, EC 4.1.1.61). Catalysed by flavin prenyltransferase: ubiX (c2855).
* 1-Hydroxymethylnaphthalene => 1-Naphthaldehyde. 1-Hydroxymethylnaphthalene + NAD+ <=> 1-Naphthaldehyde + NADH + H+ (R06917, EC 1.1.1.1). Catalysed by S-(hydroxymethyl)glutathione dehydrogenase / alcohol dehydrogenase: adhC (c0465); acetaldehyde dehydrogenase / alcohol dehydrogenase: adhE; alcohol dehydrogenase, propanol-preferring: adhP (c1911); alcohol dehydrogenase: yiaY (c4410).
* (2-Naphthyl)methanol => 2-Naphthaldehyde. (2-Naphthyl)methanol + NAD+ <=> 2-Naphthaldehyde + NADH + H+ (R06927, EC 1.1.1.1). Catalysed by S-(hydroxymethyl)glutathione dehydrogenase / alcohol dehydrogenase: adhC; acetaldehyde dehydrogenase / alcohol dehydrogenase: adhE; alcohol dehydrogenase, propanol-preferring: adhP; alcohol dehydrogenase: yiaY.

This pathway is Degradation of aromatic compounds - Escherichia coli O6:K2:H1 CFT073 (UPEC).
KEGG pathway ecc01220
Class: Pathway map
